Lysine metabolism in Achromobacter xylosoxidans A8
Subsystem of AGORA2 Achromobacter xylosoxidans A8, a genome-scale metabolic model of Achromobacter xylosoxidans A8, version 2.01. It holds 12 reactions and 14 genes.

- L-3-Aminobutyryl-CoA + H+ => crotonoyl-CoA(4-) + Ammonium in the cytosol. 3-aminobutyryl-CoA ammonia-lyase (EC 4.3.1.14), encoded by g.3268.peg.37.
- N2-Acetyl-L-aminoadipyl-delta-phosphate + NADPH => N2-Acetyl-L-aminoadipate semialdehyde + NADP+ + phosphate in the cytosol. Lysine biosynthesis AAA pathway 2/AcetylCoA to Lysine, encoded by g.3268.peg.1337.
- H2O + N6-Acetyl-LL-2,6-diaminoheptanedioate <=> LL-2,6-Diaminoheptanedioate + Acetate in the cytosol. N-acetyl-L,L-diaminopimelate deacetylase (EC 3.5.1.47), encoded by g.3268.peg.5210 or g.3268.peg.5378.
- LL-2,6-Diaminoheptanedioate <=> meso-2,6-Diaminoheptanedioate in the cytosol. diaminopimelate epimerase (EC 5.1.1.7), encoded by g.3268.peg.5970.
- meso-2,6-Diaminoheptanedioate + H+ => CO2 + L-lysine in the cytosol. diaminopimelate decarboxylase (EC 4.1.1.20), encoded by g.3268.peg.5557 or g.3268.peg.3842.
- H+ + L-lysine => 1,5-Diaminopentane + CO2 in the cytosol. lysine decarboxylase (EC 4.1.1.18), encoded by g.3268.peg.5042 or g.3268.peg.5093.
- L-Aspartate 4-semialdehyde + Pyruvate => 2,3-Dihydrodipicolinate + 2 H2O + H+ in the cytosol. dihydrodipicolinate synthase (EC 4.3.3.7), encoded by g.3268.peg.889.
- 2,3-Dihydrodipicolinate + H+ + NADPH <=> NADP+ + 2,3,4,5-Tetrahydrodipicolinate in the cytosol. Dihydrodipicolinate reductase (NADPH), reversible (EC 1.3.1.26), no gene assigned.
- H2O + Succinyl-CoA + 2,3,4,5-Tetrahydrodipicolinate => CoA + N-Succinyl-2-L-amino-6-oxoheptanedioate in the cytosol. tetrahydrodipicolinate succinylase (EC 2.3.1.117), encoded by ((g.3268.peg.3371 or g.3268.peg.3179)) or ((g.3268.peg.3371 or g.3268.peg.3179)).
- 2-Oxoglutarate + N-Succinyl-LL-2,6-diaminoheptanedioate <=> L-glutamate + N-Succinyl-2-L-amino-6-oxoheptanedioate in the cytosol. succinyldiaminopimelate transaminase (EC 2.6.1.17), encoded by g.3268.peg.3672.
- L-2-Amino-6-oxopimelate => H2O + H+ + 2,3,4,5-Tetrahydrodipicolinate in the cytosol. L-2-Amino-6-oxopimelate conversion to 2,3,4,5-Tetrahydrodipicolinate (spontaneous), no gene assigned.
- H2O + N-Succinyl-LL-2,6-diaminoheptanedioate => LL-2,6-Diaminoheptanedioate + Succinate in the cytosol. succinyl-diaminopimelate desuccinylase (EC 3.5.1.18), encoded by g.3268.peg.3779.

Genes: g.3268.peg.37, g.3268.peg.1337, g.3268.peg.5210, g.3268.peg.5378, g.3268.peg.5557, g.3268.peg.3842, g.3268.peg.5970, g.3268.peg.889, g.3268.peg.5042, g.3268.peg.5093, g.3268.peg.3779, g.3268.peg.3672, g.3268.peg.3371, g.3268.peg.3179